One subsystem of Staphylococcus_intermedius_ATCC_27335 (opencobra/cobratoolbox), a genome-scale metabolic model of Staphylococcus intermedius: 3 reactions and 2 genes.

- H+ + (S)-2-Acetolactate => CO2 + (R)-Acetoin in the cytosol. acetolactate decarboxylase (EC 4.1.1.5), encoded by g.31991.CDS.477.
- NAD+ + R R 2 3 Butanediol <=> H+ + NADH + (R)-Acetoin in the cytosol. R R butanediol dehydrogenase (EC 1.1.1.4), encoded by g.31991.CDS.1308.
- NAD+ + (S,S)-2,3-Butanediol <=> H+ + NADH + (S)-Acetoin in the cytosol. (S,S)-Butane-2,3-diol:NAD+ oxidoreductase, encoded by g.31991.CDS.1308.

Genes: g.31991.CDS.477, g.31991.CDS.1308

Subsystem: Butanoate metabolism